One subsystem of AAA027D23_SEED_model (celawson87/reverseEcology), a genome-scale metabolic model of an organism or community that the file does not name: 10 reactions and 16 genes.
The model file names no subsystems; reactions are grouped by the subsystem or pathway that their identifiers have in BiGG, VMH, KEGG or MetaCyc, so a group may be only a fragment of its pathway.

reaction | equation | compartment | EC | gene rule | PMID
L-Proline racemase | L-Proline <-> D-Proline | cytosol_0 | 5.1.1.4 | AAA027D23_CDS_368 or AAA027D23_CDS_767 | -
4-Aminobutyraldehyde:NAD+ oxidoreductase | 4-Aminobutanal + NADP + H2O -> 2 H+ + GABA + NADPH | cytosol_0 | 1.2.1.3 | AAA027D23_CDS_920 or AAA027D23_CDS_655 or AAA027D23_CDS_823 or AAA027D23_CDS_206 | -
4-aminobutanal:NAD+ 1-oxidoreductase | 4-Aminobutanal + H2O + NAD -> 2 H+ + NADH + GABA | cytosol_0 | 1.2.1.3 | AAA027D23_CDS_733 or (AAA027D23_CDS_920 or AAA027D23_CDS_655 or AAA027D23_CDS_823 or AAA027D23_CDS_206) | -
Carbamoyl-phosphate:L-ornithine carbamoyltransferase | Ornithine + Carbamoylphosphate -> 2 H+ + Phosphate + Citrulline | cytosol_0 | 2.1.3.3 | AAA027D23_CDS_732 | -
Agmatine amidinohydrolase | H2O + Agmatine -> Putrescine + Urea | cytosol_0 | 3.5.3.11 | AAA027D23_CDS_892 or AAA027D23_CDS_690 | -
L-Glutamate 5-semialdehyde:NAD+ oxidoreductase | L-Glutamate5-semialdehyde + H2O + NAD -> 2 H+ + NADH + L-Glutamate | cytosol_0 | 1.5.1.12 | AAA027D23_CDS_431 | -
ATP:L-glutamate 5-phosphotransferase | H+ + ATP + L-Glutamate <-> L-Glutamyl 5-phosphate + ADP | cytosol_0 | 2.7.2.11 | AAA027D23_CDS_775 or AAA027D23_CDS_360 | -
L-Glutamate-5-semialdehyde:NADP+ 5-oxidoreductase (phosphorylationg) | L-Glutamyl 5-phosphate + NADPH -> L-Glutamate5-semialdehyde + NADP + Phosphate | cytosol_0 | 1.2.1.41 | AAA027D23_CDS_361 or AAA027D23_CDS_774 | -
L-glutamate 5-semialdehyde dehydratase (spontaneous) | L-Glutamate5-semialdehyde -> H+ + H2O + 1-Pyrroline-5-carboxylate | cytosol_0 | - | unknown gene | -
Acetyl-CoA:L-glutamate N-acetyltransferase | L-Glutamate + Acetyl-CoA -> H+ + N-Acetyl-L-glutamate + CoA | cytosol_0 | 2.3.1.1 | AAA027D23_CDS_1060 | -

Subsystem: Arginine and proline metabolism